Cardiolipin Biosynthesis CL(i-12:0/18:2(9Z,11Z)/i-13:0/i-20:0) (SMP0049262, PW050170)

Organism: Homo sapiens
Category: Disease

Steps:
1. NADH + Dihydroxyacetone phosphate + Hydrogen Ion => NAD + Glycerol 3-phosphate; catalysed by Glycerol-3-phosphate dehydrogenase [NAD(+)], cytoplasmic (GPD1)
2. Isododecanoyl-CoA + Glycerol 3-phosphate => Coenzyme A + LPA(i-12:0/0:0); catalysed by Glycerol-3-phosphate acyltransferase 1, mitochondrial (GPAM)
3. LPA(i-12:0/0:0) + (9Z,11Z)-Octadecadienoyl-CoA => Coenzyme A + PA(i-12:0/18:2(9Z,11Z)); catalysed by 1-acyl-sn-glycerol-3-phosphate acyltransferase epsilon (AGPAT5)
4. Cytidine triphosphate + PA(i-12:0/18:2(9Z,11Z)) => CDP-DG(i-12:0/18:2(9Z,11Z)) + Pyrophosphate; catalysed by Phosphatidate cytidylyltransferase 2 (CDS2); EC 2.7.7.41
5. CDP-DG(i-12:0/18:2(9Z,11Z)) + Glycerol 3-phosphate => Cytidine monophosphate + PGP(i-12:0/18:2(9Z,11Z)); catalysed by CDP-diacylglycerol--glycerol-3-phosphate 3-phosphatidyltransferase, mitochondrial (PGS1); EC 2.7.8.5
6. PGP(i-12:0/18:2(9Z,11Z)) + Water => PG(i-12:0/18:2(9Z,11Z)) + Phosphate; catalysed by Phosphatidylglycerophosphatase and protein-tyrosine phosphatase 1 (PTPMT1)
7. PG(i-12:0/18:2(9Z,11Z)) + CDP-DG(i-13:0/i-20:0) => Cytidine monophosphate + CL(i-12:0/18:2(9Z,11Z)/i-13:0/i-20:0); catalysed by Cardiolipin synthase (CRLS1)

Linked pathways:
Glycolysis via Dihydroxyacetone phosphate

Proteins:
Phosphatidate cytidylyltransferase 2 (CDS2, O95674); Cardiolipin synthase (CRLS1, Q9UJA2); CDP-diacylglycerol--glycerol-3-phosphate 3-phosphatidyltransferase, mitochondrial (PGS1, Q32NB8); Glycerol-3-phosphate acyltransferase 1, mitochondrial (GPAM, Q9HCL2); Glycerol-3-phosphate dehydrogenase [NAD(+)], cytoplasmic (GPD1, P21695); Phosphatidylglycerophosphatase and protein-tyrosine phosphatase 1 (PTPMT1, Q8WUK0); 1-acyl-sn-glycerol-3-phosphate acyltransferase epsilon (AGPAT5, Q9NUQ2)

Metabolites:
(9Z,11Z)-Octadecadienoyl-CoA; CDP-DG(i-12:0/18:2(9Z,11Z)); CDP-DG(i-13:0/i-20:0); CL(i-12:0/18:2(9Z,11Z)/i-13:0/i-20:0); Coenzyme A; Cytidine monophosphate; Cytidine triphosphate; Dihydroxyacetone phosphate; Glycerol 3-phosphate; Hydrogen Ion; Isododecanoyl-CoA; LPA(i-12:0/0:0); NAD; NADH; PA(i-12:0/18:2(9Z,11Z)); PG(i-12:0/18:2(9Z,11Z)); PGP(i-12:0/18:2(9Z,11Z)); Phosphate; Pyrophosphate; Water

Summary:
Cardiolipin (CL) is an important component of the inner mitochondrial membrane where it constitutes about 20% of the total lipid composition. It is essential for the optimal function of numerous enzymes that are involved in mitochondrial energy metabolism. (Wikipedia) Cardiolipin biosynthesis occurs mainly in the mitochondria, but there also exists an alternative synthesis route for CDP-diacylglycerol that takes place in the endoplasmic reticulum. This second route may supplement this pathway. All membrane-localized enzymes are coloured dark green in the image. First, dihydroxyacetone phosphate (or glycerone phosphate) from glycolysis is used by the cytosolic enzyme glycerol-3-phosphate dehydrogenase [NAD(+)] to synthesize sn-glycerol 3-phosphate. Second, the mitochondrial outer membrane enzyme glycerol-3-phosphate acyltransferase esterifies an acyl-group to the sn-1 position of sn-glycerol 3-phosphate to form 1-acyl-sn-glycerol 3-phosphate (lysophosphatidic acid or LPA). Third, the enzyme 1-acyl-sn-glycerol-3-phosphate acyltransferase converts LPA into phosphatidic acid (PA or 1,2-diacyl-sn-glycerol 3-phosphate) by esterifying an acyl-group to the sn-2 position of the glycerol backbone. PA is then transferred to the inner mitochondrial membrane to continue cardiolipin synthesis. Fourth, magnesium-dependent phosphatidate cytidylyltransferase catalyzes the conversion of PA into CDP-diacylglycerol. Fifth, CDP-diacylglycerol--glycerol-3-phosphate 3-phosphatidyltransferase synthesizes phosphatidylglycerophosphate (PGP). Sixth, phosphatidylglycerophosphatase and protein-tyrosine phosphatase dephosphorylates PGP to form phosphatidylglycerol (PG). Last, cardiolipin synthase catalyzes the synthesis of cardiolipin by transferring a phosphatidyl group from a second CDP-diacylglycerol to PG. It requires a divalent metal cation cofactor. Newly synthesized cardiolipins undergo remodeling, a process carried out by the enzyme tafazzin. A mutated tafazzin gene disrupts this post-synthetic remodeling and causes Barth syndrome (BTHS), an X-linked human disease (PMID: 16973164). BTHS patients seem to lack acyl specificity and consequently, many potential cardiolipin species can exist (PMID: 16226238).

References:
PMID 16678169, PMID 21173190, PMID 22409430, PMID 18238778, PMID 16460752, PMID 24549054, PMID 7772607, PMID 14702039, PMID 17974005